One subsystem of Escherichia fergusonii ATCC 35469 (cgj-tang/MAMBO_MCMC_run), a genome-scale metabolic model of Escherichia fergusonii ATCC 35469: 9 reactions and 10 genes.
The model file names no subsystems; reactions are grouped by the subsystem or pathway that their identifiers have in BiGG, VMH, KEGG or MetaCyc, so a group may be only a fragment of its pathway.

- ATP + L-fucose -> ADP + L-Fucose 1-phosphate + proton in the cytosol. Fucokinase (EC 2.7.1.52), encoded by g.2499.peg.1620.
- GDP-4-dehydro-6-deoxy-alpha-D-mannose(2-) + proton + Nicotinamide adenine dinucleotide phosphate - reduced -> GDP-L-fucose(2-) + Nicotinamide adenine dinucleotide phosphate in the cytosol. GDP-L-fucose synthase (EC 1.1.1.271), encoded by g.2499.peg.1429 or g.2499.peg.1568.
- Water + D-Mannitol 1-phosphate -> D-Mannitol + hydrogenphosphate in the cytosol. mannitol 1 phosphatase, encoded by g.2499.peg.2652.
- D-Mannitol + Nicotinamide adenine dinucleotide <-> D-Fructose + proton + Nicotinamide adenine dinucleotide - reduced in the cytosol. D-mannitol dehydrogenase (EC 1.1.1.67, 1.1.1.11), encoded by g.2499.peg.1709.
- ATP + D-Fructose -> ADP + D-Fructose 1-phosphate + proton in the cytosol. ketohexokinase (EC 2.7.1.3), encoded by g.2499.peg.2182.
- D-Fructose 1-phosphate <-> Dihydroxyacetone phosphate + D-Glyceraldehyde in the cytosol. D-Fructose 1-phosphate D-glyceraldehyde-3-phosphate-lyase (EC 4.1.2.13), encoded by g.2499.peg.1382.
- ATP + D-Glyceraldehyde -> ADP + Glyceraldehyde 3-phosphate + proton in the cytosol. triokinase (EC 2.7.1.28), encoded by g.2499.peg.1871.
- Nicotinamide adenine dinucleotide + D-glucitol -> D-Fructose + proton + Nicotinamide adenine dinucleotide - reduced in the cytosol. D-sorbitol dehydrogenase (D-fructose producing) (EC 1.1.1.14), encoded by g.2499.peg.2655.
- Nicotinamide adenine dinucleotide phosphate - reduced + L-Sorbose 1-phosphate <-> Nicotinamide adenine dinucleotide phosphate + D-Sorbitol 6-phosphate in the cytosol. L-sorbose 1-phosphate reductase (EC 1.1.1.-), encoded by g.2499.peg.3249.

Genes: g.2499.peg.1382, g.2499.peg.1620, g.2499.peg.1429, g.2499.peg.1568, g.2499.peg.2182, g.2499.peg.1709, g.2499.peg.2652, g.2499.peg.2655, g.2499.peg.3249, g.2499.peg.1871

Subsystem: Fructose and mannose metabolism